Pathway: Phenylalanine, tyrosine and tryptophan biosynthesis - Cutibacterium acnes SK137
KEGG pathway pak00400
Organism: Cutibacterium acnes SK137 (Prokaryotes > Bacteria > Actinomycetota > Cutibacterium)
Derived from the reference map by orthology, which does not show that the pathway is active here.
Class: Metabolism > Amino acid metabolism

[Shikimate pathway, phosphoenolpyruvate + erythrose-4P => chorismate (module M00022, partly present)]
1. Phosphoenolpyruvate + D-Erythrose 4-phosphate => 2-Dehydro-3-deoxy-D-arabino-heptonate 7-phosphate. Phosphoenolpyruvate + D-Erythrose 4-phosphate + H2O <=> 2-Dehydro-3-deoxy-D-arabino-heptonate 7-phosphate + Orthophosphate (R01826, EC 2.5.1.54). Catalysed by 3-deoxy-7-phosphoheptulonate synthase: HMPREF0675_3795.
2. 2-Dehydro-3-deoxy-D-arabino-heptonate 7-phosphate => 3-Dehydroquinate. 2-Dehydro-3-deoxy-D-arabino-heptonate 7-phosphate <=> 3-Dehydroquinate + Orthophosphate (R03083, EC 4.2.3.4). Catalysed by 3-dehydroquinate synthase: HMPREF0675_4245.
3. 3-Dehydroquinate <=> 3-Dehydroshikimate. 3-Dehydroquinate <=> 3-Dehydroshikimate + H2O (R03084, EC 4.2.1.10). Catalysed by 3-dehydroquinate dehydratase II: aroQ (HMPREF0675_4736).
4. 3-Dehydroshikimate <=> Shikimate. Reaction R02413. No gene is listed for this step.
5. Shikimate => Shikimate 3-phosphate. ATP + Shikimate <=> ADP + Shikimate 3-phosphate (R02412, EC 2.7.1.71). Catalysed by shikimate kinase: aroK (HMPREF0675_4244).
6. Shikimate 3-phosphate <=> 5-O-(1-Carboxyvinyl)-3-phosphoshikimate. Phosphoenolpyruvate + Shikimate 3-phosphate <=> Orthophosphate + 5-O-(1-Carboxyvinyl)-3-phosphoshikimate (R03460, EC 2.5.1.19). Catalysed by 3-phosphoshikimate 1-carboxyvinyltransferase: aroA (HMPREF0675_4333).
7. 5-O-(1-Carboxyvinyl)-3-phosphoshikimate => Chorismate. 5-O-(1-Carboxyvinyl)-3-phosphoshikimate <=> Chorismate + Orthophosphate (R01714, EC 4.2.3.5). Catalysed by chorismate synthase: aroC (HMPREF0675_4243).

[Tryptophan biosynthesis, chorismate => tryptophan (module M00023, partly present)]
1. Chorismate => Anthranilate. Reaction R00985 or R00986. No gene is listed for this step.
2. Anthranilate <=> N-(5-Phospho-D-ribosyl)anthranilate. Reaction R01073. No gene is listed for this step.
3. N-(5-Phospho-D-ribosyl)anthranilate <=> 1-(2-Carboxyphenylamino)-1-deoxy-D-ribulose 5-phosphate (R03509, EC 5.3.1.24). Catalysed by phosphoribosyl isomerase A: HMPREF0675_4217.
4. 1-(2-Carboxyphenylamino)-1-deoxy-D-ribulose 5-phosphate <=> Indoleglycerol phosphate. 1-(2-Carboxyphenylamino)-1-deoxy-D-ribulose 5-phosphate <=> Indoleglycerol phosphate + CO2 + H2O (R03508, EC 4.1.1.48). Catalysed by indole-3-glycerol phosphate synthase: trpC (HMPREF0675_4192).
5. Indoleglycerol phosphate <=> L-Tryptophan. L-Serine + Indoleglycerol phosphate <=> L-Tryptophan + D-Glyceraldehyde 3-phosphate + H2O (R02722, EC 4.2.1.20). Catalysed by tryptophan synthase alpha chain: HMPREF0675_4194; tryptophan synthase beta chain: trpB (HMPREF0675_4193).

[Tyrosine biosynthesis, chorismate => HPP => tyrosine (module M00025, partly present)]
1. Chorismate <=> Prephenate (R01715, EC 5.4.99.5). Catalysed by chorismate mutase: HMPREF0675_4823.
2. Prephenate <=> 3-(4-Hydroxyphenyl)pyruvate. Prephenate + NAD+ <=> 3-(4-Hydroxyphenyl)pyruvate + CO2 + NADH + H+ (R01728, EC 1.3.1.12). Catalysed by prephenate dehydrogenase: HMPREF0675_4272.
3. 3-(4-Hydroxyphenyl)pyruvate <=> L-Tyrosine. L-Tyrosine + 2-Oxoglutarate <=> 3-(4-Hydroxyphenyl)pyruvate + L-Glutamate (R00734, EC 2.6.1.9). Catalysed by histidinol-phosphate aminotransferase: hisC (HMPREF0675_3035), hisC (HMPREF0675_4214).

[Further reactions]
* Phenylpyruvate <=> L-Phenylalanine. L-Phenylalanine + 2-Oxoglutarate <=> Phenylpyruvate + L-Glutamate (R00694, EC 2.6.1.9). Catalysed by histidinol-phosphate aminotransferase: hisC.
* Indoleglycerol phosphate <=> Indole. Indoleglycerol phosphate <=> Indole + D-Glyceraldehyde 3-phosphate (R02340, EC 4.2.1.20). Catalysed by tryptophan synthase alpha chain: HMPREF0675_4194; tryptophan synthase beta chain: trpB.
* Indole => L-Tryptophan. L-Serine + Indole <=> L-Tryptophan + H2O (R00674, EC 4.2.1.20). Catalysed by tryptophan synthase alpha chain: HMPREF0675_4194; tryptophan synthase beta chain: trpB.
